One subsystem of Generated by homology with MetaCyc database (JunGeng/Microbiota-D3), a genome-scale metabolic model of Lachnospiraceae bacterium: 4 reactions and 3 genes.

1. dTDP kinase, EC 2.7.4.6
   ATP + dTDP → ADP + dTTP  (system)
   Genes: WP_009256119.1
   Rhea 27683; KEGG R02093

2. CDP reductase, EC 1.17.4.1
   CDP + Red-Thioredoxin → dCDP + Ox-Thioredoxin + H2O  (system)
   Genes: WP_009255624.1
   Rhea 28040; KEGG R02024

3. dCDP kinase, EC 2.7.4.6
   ATP + dCDP → ADP + dCTP  (system)
   Genes: WP_009256119.1
   Rhea 27679; KEGG R02326

4. dTMP synthase;thymidylate synthase;5,10-methylenetetrahydrofolate:dUMP C-methyltransferase, EC 2.1.1.45
   dUMP + (-)CH2H4folate → DIHYDROFOLATE-GLU-N + dTMP  (system)
   Genes: WP_009250834.1
   Rhea 12105; KEGG R02101

Subsystem: pyrimidine deoxyribonucleotides de novo biosynthesis I